filtered-Reactions.tbl (DriesClose/Validation-PaRMMoSaHN): pyrimidine deoxyribonucleotides de novo biosynthesis I
Organism: an organism or community that the file does not name
38 reactions and 22 genes.

reaction | equation | compartment | EC | gene rule | PMID
rxn00062_c0: ATP phosphohydrolase (protein-secreting) | H2O + ATP -> Phosphate + H+ + ADP | cytosol | 7.1.2.2, 3.6.3.14 | (MAHDIM_10025 and MAHDIM_10035) or MAHDIM_01930 or MAHDIM_01935 or MAHDIM_02195 or MAHDIM_02200 or MAHDIM_04295 or MAHDIM_04320 or MAHDIM_05785 or MAHDIM_05940 or MAHDIM_07255 or MAHDIM_07260 or MAHDIM_09680 or MAHDIM_09685 or MAHDIM_10005 or MAHDIM_10190 | -
rxn00076_c0: NAD+ phosphohydrolase | H2O + NAD -> 2 H+ + AMP + Nicotinamide ribonucleotide | cytosol | 3.6.1.23, 3.6.1.9, 3.6.1.19 | MAHDIM_01495 | -
rxn00120_c0: UTP phosphohydrolase | H2O + UTP -> Phosphate + H+ + UDP | cytosol | 3.6.1.15 | MAHDIM_05940 | -
rxn00121_c0: FAD nucleotidohydrolase | H2O + FAD -> 2 H+ + AMP + FMN | cytosol | 3.6.1.23, 3.6.1.9, 3.6.1.19 | MAHDIM_01495 | -
rxn11007_c0: TMDSf | 5-10-Methylenetetrahydrofolate + dUMP + FMNH2 <-> H+ + FMN + Tetrahydrofolate + dTMP | cytosol | 2.1.1.45 | MAHDIM_08370 | -
rxn01513_c0: ATP:dTMP phosphotransferase | H+ + ATP + dTMP <-> ADP + dTDP | cytosol | 2.7.4.12, 2.7.4.13, 2.7.4.9 | MAHDIM_02620 or MAHDIM_11015 | -
rxn00212_c0: UDP-glucose glucophosphohydrolase | H2O + UDP-glucose -> 2 H+ + UMP + Glucose-1-phosphate | cytosol | 3.6.1.23, 3.6.1.9, 3.6.1.19 | MAHDIM_01495 | -
rxn00241_c0: GTP phosphohydrolase (vesicle-releasing) | H2O + GTP -> Phosphate + H+ + GDP | cytosol | 3.6.1.15 | MAHDIM_05940 | -
rxn00301_c0: GTP diphosphohydrolase (diphosphate-forming) | H2O + GTP -> PPi + 2 H+ + GMP | cytosol | 3.6.1.23, 3.6.1.9, 3.6.1.19 | MAHDIM_01495 | -
rxn00359_c0: 3'-phosphoadenylyl-sulfate sulfohydrolase | H2O + 3-phosphoadenylylsulfate -> 2 H+ + Adenosine 3-5-bisphosphate + Sulfate | cytosol | 3.6.1.23, 3.6.1.9, 3.6.1.19 | MAHDIM_01495 | -
rxn00408_c0: CTP phosphohydrolase | H2O + CTP -> Phosphate + H+ + CDP | cytosol | 3.6.1.15 | MAHDIM_05940 | -
rxn06076_c0: 2'-Deoxycytidine diphosphate:oxidized-thioredoxin 2'-oxidoreductase | CDP + trdrd -> H2O + dCDP + trdox | cytosol | 1.17.4.1 | MAHDIM_05965 and MAHDIM_05970 | -
rxn06641_c0: 2'-Deoxyribonucleoside diphosphate:oxidized-thioredoxin 2'-oxidoreductase | H2O + trdox + 2'-Deoxyribonucleoside diphosphate <-> trdrd + Ribonucleoside diphosphate | cytosol | 1.17.4.1 | MAHDIM_05965 and MAHDIM_05970 | -
rxn05231_c0: 2'-Deoxyadenosine 5'-diphosphate:oxidized-thioredoxin 2'-oxidoreductase | ADP + trdrd -> H2O + dADP + trdox | cytosol | 1.17.4.1 | MAHDIM_05965 and MAHDIM_05970 | -
rxn05233_c0: 2'-Deoxyguanosine 5'-diphosphate:oxidized-thioredoxin 2'-oxidoreductase | GDP + trdrd -> H2O + dGDP + trdox | cytosol | 1.17.4.1 | MAHDIM_05965 and MAHDIM_05970 | -
rxn06075_c0: 2'-Deoxyuridine 5'-diphosphate:oxidized-thioredoxin 2'-oxidoreductase | UDP + trdrd -> H2O + dUDP + trdox | cytosol | 1.17.4.1 | MAHDIM_05965 and MAHDIM_05970 | -
rxn01517_c0: ATP:dUMP phosphotransferase | H+ + ATP + dUMP <-> ADP + dUDP | cytosol | 2.7.4.12, 2.7.4.13, 2.7.4.9 | MAHDIM_02620 | -
rxn00436_c0: Thiamin diphosphate phosphohydrolase | H2O + TPP -> Phosphate + 2 H+ + Thiamine phosphate | cytosol | 3.6.1.15 | MAHDIM_05940 | -
rxn00463_c0: Uridine triphosphate pyrophosphohydrolase | H2O + UTP -> PPi + 2 H+ + UMP | cytosol | 3.6.1.23, 3.6.1.9, 3.6.1.19 | MAHDIM_01495 | -
rxn00513_c0: ITP phosphohydrolase | H2O + ITP -> Phosphate + H+ + IDP | cytosol | 3.6.1.15 | MAHDIM_05940 | -
rxn00514_c0: Inosine 5'-triphosphate pyrophosphohydrolase | H2O + ITP -> PPi + 2 H+ + IMP | cytosol | 3.6.1.23, 3.6.1.9, 3.6.1.19 | MAHDIM_01495 | -
rxn01351_c0: 2'-Deoxyguanosine 5'-triphosphate diphosphohydrolase | H2O + dGTP -> PPi + 2 H+ + dGMP | cytosol | 3.6.1.23, 3.6.1.9, 3.6.1.19 | MAHDIM_01495 | -
rxn01519_c0: dUTP nucleotidohydrolase | H2O + dUTP -> PPi + 2 H+ + dUMP | cytosol | 3.6.1.23, 3.6.1.9, 3.6.1.19 | MAHDIM_01495 | -
rxn01520_c0: 5,10-Methylenetetrahydrofolate:dUMP C-methyltransferase | 5-10-Methylenetetrahydrofolate + dUMP -> Dihydrofolate + dTMP | cytosol | 2.1.1.45 | MAHDIM_08370 | -
rxn01666_c0: NTP phosphohydrolase | H2O + NTP -> Phosphate + H+ + NDP | cytosol | 3.6.1.15 | MAHDIM_05940 | -
rxn01677_c0: dUTP nucleotidohydrolase | H2O + dUTP -> Phosphate + H+ + dUDP | cytosol | 3.6.1.15 | MAHDIM_05940 | -
rxn01962_c0: XTP pyrophosphohydrolase | H2O + XTP -> PPi + 2 H+ + XMP | cytosol | 3.6.1.23, 3.6.1.9, 3.6.1.19 | MAHDIM_01495 | -
rxn02154_c0: Deamino-NAD+ nucleotidohydrolase | H2O + Deamido-NAD -> 2 H+ + AMP + Nicotinate ribonucleotide | cytosol | 3.6.1.23, 3.6.1.9, 3.6.1.19 | MAHDIM_01495 | -
rxn02176_c0: Dephospho-CoA nucleotidohydrolase | H2O + Dephospho-CoA -> 2 H+ + AMP + Phosphopantetheine | cytosol | 3.6.1.23, 3.6.1.9, 3.6.1.19 | MAHDIM_01495 | -
rxn02518_c0: 2'-Deoxyinosine-5'-triphosphate pyrophosphohydrolase | H2O + dITP -> PPi + 2 H+ + dIMP | cytosol | 3.6.1.23, 3.6.1.9, 3.6.1.19 | MAHDIM_01495 | -
rxn05763_c0: Dinucleotide nucleotidohydrolase | H2O + Dinucleotide -> 2 Mononucleotide | cytosol | 3.6.1.23, 3.6.1.9, 3.6.1.19 | MAHDIM_01495 | -
rxn09011_c0: nucleoside-triphosphatase (dITP) | H2O + dITP -> Phosphate + H+ + dIDP | cytosol | 3.6.1.15 | MAHDIM_05940 | -
rxn09012_c0: nucleoside-triphosphatase (XTP) | H2O + XTP -> Phosphate + H+ + XDP | cytosol | 3.6.1.15 | MAHDIM_05940 | -
rxn09516_c0: nucleoside triphosphate phosphohydrolase | H2O + dGTP -> Phosphate + H+ + dGDP | cytosol | 3.6.1.15 | MAHDIM_05940 | -
rxn10583_c0: nucleoside triphosphate phosphohydrolase | H2O + dATP -> Phosphate + H+ + dADP | cytosol | 3.6.1.15 | MAHDIM_05940 | -
rxn10584_c0: nucleoside triphosphate phosphohydrolase | H2O + dCTP -> Phosphate + H+ + dCDP | cytosol | 3.6.1.15 | MAHDIM_05940 | -
rxn11771_c0: inosine triphosphate pyrophosphatase | H2O + 6-Thioinosine-5'-triphosphate -> PPi + H+ + 6-Thioinosine 5'-monophosphate | cytosol | 3.6.1.23, 3.6.1.9, 3.6.1.19 | MAHDIM_01495 | -
rxn38189_c0: NUCLEOSIDE-TRIPHOSPHATASE-RXN | H2O + TTP -> Phosphate + H+ + dTDP | cytosol | 3.6.1.15 | MAHDIM_05940 | -

Genes: MAHDIM_10025, MAHDIM_10035, MAHDIM_01930, MAHDIM_01935, MAHDIM_02195, MAHDIM_02200, MAHDIM_04295, MAHDIM_04320, MAHDIM_05785, MAHDIM_05940, MAHDIM_07255, MAHDIM_07260, MAHDIM_09680, MAHDIM_09685, MAHDIM_10005, MAHDIM_10190, MAHDIM_01495, MAHDIM_02620, MAHDIM_11015, MAHDIM_08370, MAHDIM_05965, MAHDIM_05970